Glyoxylate and dicarboxylate metabolism in Latilactobacillus curvatus
Subsystem of Latilactobacillus_curvatus_ELA214059_testmultiplegenomes (TheMEMOLab/SalmonMicrobialGenomeAtlas_SMGA), a genome-scale metabolic model of Latilactobacillus curvatus. It holds 3 reactions and 2 genes.

reaction | equation | compartment | EC | gene rule | PMID
Phosphoglycolate Phosphatase | 2-phosphonatoglycolate(3-) + Water → glycolate + hydrogenphosphate | cytosol | 3.1.3.18 | Latilactobacillus_curvatus_ELA214059__testmultiplegenomes.RAST.CDS.1006 | -
tartronate semialdehyde reductase irreversible | 2-Hydroxy-3-oxopropanoate + proton + Nicotinamide adenine dinucleotide - reduced → D-glycerate + Nicotinamide adenine dinucleotide | cytosol | - | Latilactobacillus_curvatus_ELA214059__testmultiplegenomes.RAST.CDS.1469 | -
tartronate semialdehyde reductase, NADP | 2-Hydroxy-3-oxopropanoate + proton + Nicotinamide adenine dinucleotide phosphate - reduced ⇌ D-glycerate + Nicotinamide adenine dinucleotide phosphate | cytosol | - | Latilactobacillus_curvatus_ELA214059__testmultiplegenomes.RAST.CDS.1469 | -

Genes: Latilactobacillus_curvatus_ELA214059__testmultiplegenomes.RAST.CDS.1006, Latilactobacillus_curvatus_ELA214059__testmultiplegenomes.RAST.CDS.1469